Treponema_bryantii_NK4A124_[TrebryNK4A124_FD]-draft (thh32/MiMiC2): glycolysis V (Pyrococcus)
Organism: Treponema bryantii NK4A124
3 reactions and 3 genes.

- 2-Phospho-D-glycerate <-> H2O + Phosphoenolpyruvate in the cytosol. 2-phospho-D-glycerate hydro-lyase (phosphoenolpyruvate-forming) (EC 4.2.1.11), encoded by scaffold00012_70350_69061.
- 2-Phospho-D-glycerate <-> 3-Phosphoglycerate in the cytosol. 2-Phospho-D-glycerate 2,3-phosphomutase (EC 5.4.2.12), encoded by scaffold00012_67780_67037 or scaffold00017_17117_18718.
- 3-Phospho-D-erythronate <-> H2O + Phosphoenol-4-deoxy-3-tetrulosonate in the cytosol. 3-Phospho-D-erythronate hydro-lyase (EC 4.2.1.11), encoded by scaffold00012_70350_69061.

Genes: scaffold00012_70350_69061, scaffold00012_67780_67037, scaffold00017_17117_18718